Mus musculus (SchroederLabWSU/ecMMU1868-TPS): Transport, extracellular (part 14 of 37)
Organism: Mus musculus
6163 reactions and 291 genes.

- Prostaglandin-C2 [extracellular] + 1.93104 prot_A0JNU1 [cytoplasm] -> Prostaglandin-C2 [cytoplasm]. Organic anion transporter 5 Utilized transport, encoded by Slc22a29.
- Prostaglandin-C2 [extracellular] + 2.77956 prot_Q810T7 [cytoplasm] -> Prostaglandin-C2 [cytoplasm]. Organic anion transporter 5 Utilized transport, encoded by Slc22a30.
- Prostaglandin-C2 [extracellular] + 1.65354 prot_Q8BWE8 [cytoplasm] -> Prostaglandin-C2 [cytoplasm]. Organic anion transporter 5 Utilized transport, encoded by Slc22a28.
- Prostaglandin-D1 [cytoplasm] + Reduced Glutathione [extracellular] + Bicarbonate [extracellular] + 2.03531 prot_Q3TED0 [cytoplasm] -> Prostaglandin-D1 [extracellular] + Reduced Glutathione [cytoplasm] + Bicarbonate [cytoplasm]. Resistance-Nodulation-Cell Division (RND) TCDB:2.A.60.1.2 (reversible), encoded by Slco2a1.
- Glutathionyl-Leuc4 [cytoplasm] + Prostaglandin-D1 [extracellular] + Bicarbonate [cytoplasm] + 0.0292857 prot_Q8BZU3 [cytoplasm] -> Glutathionyl-Leuc4 [extracellular] + Prostaglandin-D1 [cytoplasm] + Bicarbonate [extracellular]. Resistance-Nodulation-Cell Division (RND) TCDB:2.A.60.1.5, encoded by Slco2b1.
- Prostaglandin-D1 [cytoplasm] + 1.85737 prot_Q76M72 [cytoplasm] -> Prostaglandin-D1 [extracellular]. Organic anion transporter 5 Utilized transport (reversible), encoded by Slc22a27.
- 1-(S-Glutathionyl)-2,4-Dinitrobenzene [cytoplasm] + Prostaglandin-D1 [extracellular] + Bicarbonate [cytoplasm] + 0.0090418 prot_Q8BZU3 [cytoplasm] -> 1-(S-Glutathionyl)-2,4-Dinitrobenzene [extracellular] + Prostaglandin-D1 [cytoplasm] + Bicarbonate [extracellular]. Resistance-Nodulation-Cell Division (RND) TCDB:2.A.60.1.5, encoded by Slco2b1.
- Prostaglandin-D1 [cytoplasm] + 1.82202 prot_Q8VCA0 [cytoplasm] -> Prostaglandin-D1 [extracellular]. Organic anion transporter 5 Utilized transport (reversible), encoded by Slc22a19.
- S-Glutathionyl-Ethacrynic-Acid [cytoplasm] + Prostaglandin-D1 [extracellular] + Bicarbonate [cytoplasm] + 0.0292857 prot_Q8BZU3 [cytoplasm] -> S-Glutathionyl-Ethacrynic-Acid [extracellular] + Prostaglandin-D1 [cytoplasm] + Bicarbonate [extracellular]. Resistance-Nodulation-Cell Division (RND) TCDB:2.A.60.1.5, encoded by Slco2b1.
- Prostaglandin-D1 [cytoplasm] + 1.8277 prot_Q8VDE6 [cytoplasm] -> Prostaglandin-D1 [extracellular]. Organic anion transporter 5 Utilized transport (reversible), encoded by Slc22a26.
- Prostaglandin-D1 [extracellular] + Reduced Glutathione [cytoplasm] + Bicarbonate [cytoplasm] + 2.03531 prot_Q3TED0 [cytoplasm] -> Prostaglandin-D1 [cytoplasm] + Reduced Glutathione [extracellular] + Bicarbonate [extracellular]. Resistance-Nodulation-Cell Division (RND) TCDB:2.A.60.1.2, encoded by Slco2a1.
- Prostaglandin-D1 [cytoplasm] + 1.52975 prot_A0JNU1 [cytoplasm] -> Prostaglandin-D1 [extracellular]. Organic anion transporter 5 Utilized transport (reversible), encoded by Slc22a29.
- Prostaglandin-D1 [extracellular] + 1.85737 prot_Q76M72 [cytoplasm] -> Prostaglandin-D1 [cytoplasm]. Organic anion transporter 5 Utilized transport, encoded by Slc22a27.
- Prostaglandin-D1 [cytoplasm] + 1.63348 prot_Q810T7 [cytoplasm] -> Prostaglandin-D1 [extracellular]. Organic anion transporter 5 Utilized transport (reversible), encoded by Slc22a30.
- Prostaglandin-D1 [extracellular] + 1.82202 prot_Q8VCA0 [cytoplasm] -> Prostaglandin-D1 [cytoplasm]. Organic anion transporter 5 Utilized transport, encoded by Slc22a19.
- Prostaglandin-D1 [cytoplasm] + 1.85833 prot_Q8BWE8 [cytoplasm] -> Prostaglandin-D1 [extracellular]. Organic anion transporter 5 Utilized transport (reversible), encoded by Slc22a28.
- Prostaglandin-D1 [extracellular] + 1.8277 prot_Q8VDE6 [cytoplasm] -> Prostaglandin-D1 [cytoplasm]. Organic anion transporter 5 Utilized transport, encoded by Slc22a26.
- Prostaglandin-D1 [extracellular] + 1.52975 prot_A0JNU1 [cytoplasm] -> Prostaglandin-D1 [cytoplasm]. Organic anion transporter 5 Utilized transport, encoded by Slc22a29.
- Prostaglandin-D1 [extracellular] + 1.63348 prot_Q810T7 [cytoplasm] -> Prostaglandin-D1 [cytoplasm]. Organic anion transporter 5 Utilized transport, encoded by Slc22a30.
- Prostaglandin-D1 [extracellular] + 1.85833 prot_Q8BWE8 [cytoplasm] -> Prostaglandin-D1 [cytoplasm]. Organic anion transporter 5 Utilized transport, encoded by Slc22a28.
- Reduced Glutathione [extracellular] + Bicarbonate [extracellular] + Prostaglandin D2 [cytoplasm] + 2.03531 prot_Q3TED0 [cytoplasm] -> Reduced Glutathione [cytoplasm] + Bicarbonate [cytoplasm] + Prostaglandin D2 [extracellular]. Resistance-Nodulation-Cell Division (RND) TCDB:2.A.60.1.2 (reversible), encoded by Slco2a1.
- Arachidonate [extracellular] + Reduced Glutathione [cytoplasm] + Bicarbonate [cytoplasm] + 2.03531 prot_Q3TED0 [cytoplasm] -> Arachidonate [cytoplasm] + Reduced Glutathione [extracellular] + Bicarbonate [extracellular]. Resistance-Nodulation-Cell Division (RND) TCDB:2.A.60.1.2, encoded by Slco2a1.
- Prostaglandin-D3 [cytoplasm] + Reduced Glutathione [extracellular] + Bicarbonate [extracellular] + 2.03531 prot_Q3TED0 [cytoplasm] -> Prostaglandin-D3 [extracellular] + Reduced Glutathione [cytoplasm] + Bicarbonate [cytoplasm]. Resistance-Nodulation-Cell Division (RND) TCDB:2.A.60.1.2 (reversible), encoded by Slco2a1.
- Glutathionyl-Leuc4 [cytoplasm] + Prostaglandin-D3 [extracellular] + Bicarbonate [cytoplasm] + 0.0292857 prot_Q8BZU3 [cytoplasm] -> Glutathionyl-Leuc4 [extracellular] + Prostaglandin-D3 [cytoplasm] + Bicarbonate [extracellular]. Resistance-Nodulation-Cell Division (RND) TCDB:2.A.60.1.5, encoded by Slco2b1.
- Prostaglandin-D3 [cytoplasm] + 1.85737 prot_Q76M72 [cytoplasm] -> Prostaglandin-D3 [extracellular]. Organic anion transporter 5 Utilized transport (reversible), encoded by Slc22a27.
- 1-(S-Glutathionyl)-2,4-Dinitrobenzene [cytoplasm] + Prostaglandin-D3 [extracellular] + Bicarbonate [cytoplasm] + 0.0090418 prot_Q8BZU3 [cytoplasm] -> 1-(S-Glutathionyl)-2,4-Dinitrobenzene [extracellular] + Prostaglandin-D3 [cytoplasm] + Bicarbonate [extracellular]. Resistance-Nodulation-Cell Division (RND) TCDB:2.A.60.1.5, encoded by Slco2b1.
- Prostaglandin-D3 [cytoplasm] + 1.82202 prot_Q8VCA0 [cytoplasm] -> Prostaglandin-D3 [extracellular]. Organic anion transporter 5 Utilized transport (reversible), encoded by Slc22a19.
- S-Glutathionyl-Ethacrynic-Acid [cytoplasm] + Prostaglandin-D3 [extracellular] + Bicarbonate [cytoplasm] + 0.0292857 prot_Q8BZU3 [cytoplasm] -> S-Glutathionyl-Ethacrynic-Acid [extracellular] + Prostaglandin-D3 [cytoplasm] + Bicarbonate [extracellular]. Resistance-Nodulation-Cell Division (RND) TCDB:2.A.60.1.5, encoded by Slco2b1.
- Prostaglandin-D3 [cytoplasm] + 1.8277 prot_Q8VDE6 [cytoplasm] -> Prostaglandin-D3 [extracellular]. Organic anion transporter 5 Utilized transport (reversible), encoded by Slc22a26.
- Prostaglandin-D3 [extracellular] + Reduced Glutathione [cytoplasm] + Bicarbonate [cytoplasm] + 2.03531 prot_Q3TED0 [cytoplasm] -> Prostaglandin-D3 [cytoplasm] + Reduced Glutathione [extracellular] + Bicarbonate [extracellular]. Resistance-Nodulation-Cell Division (RND) TCDB:2.A.60.1.2, encoded by Slco2a1.
- Prostaglandin-D3 [cytoplasm] + 1.52975 prot_A0JNU1 [cytoplasm] -> Prostaglandin-D3 [extracellular]. Organic anion transporter 5 Utilized transport (reversible), encoded by Slc22a29.
- Prostaglandin-D3 [extracellular] + 1.85737 prot_Q76M72 [cytoplasm] -> Prostaglandin-D3 [cytoplasm]. Organic anion transporter 5 Utilized transport, encoded by Slc22a27.
- Prostaglandin-D3 [cytoplasm] + 1.63348 prot_Q810T7 [cytoplasm] -> Prostaglandin-D3 [extracellular]. Organic anion transporter 5 Utilized transport (reversible), encoded by Slc22a30.
- Prostaglandin-D3 [extracellular] + 1.82202 prot_Q8VCA0 [cytoplasm] -> Prostaglandin-D3 [cytoplasm]. Organic anion transporter 5 Utilized transport, encoded by Slc22a19.
- Prostaglandin-D3 [cytoplasm] + 1.85833 prot_Q8BWE8 [cytoplasm] -> Prostaglandin-D3 [extracellular]. Organic anion transporter 5 Utilized transport (reversible), encoded by Slc22a28.
- Prostaglandin-D3 [extracellular] + 1.8277 prot_Q8VDE6 [cytoplasm] -> Prostaglandin-D3 [cytoplasm]. Organic anion transporter 5 Utilized transport, encoded by Slc22a26.
- Prostaglandin-D3 [extracellular] + 1.52975 prot_A0JNU1 [cytoplasm] -> Prostaglandin-D3 [cytoplasm]. Organic anion transporter 5 Utilized transport, encoded by Slc22a29.
- Prostaglandin-D3 [extracellular] + 1.63348 prot_Q810T7 [cytoplasm] -> Prostaglandin-D3 [cytoplasm]. Organic anion transporter 5 Utilized transport, encoded by Slc22a30.
- Prostaglandin-D3 [extracellular] + 1.85833 prot_Q8BWE8 [cytoplasm] -> Prostaglandin-D3 [cytoplasm]. Organic anion transporter 5 Utilized transport, encoded by Slc22a28.
- Reduced Glutathione [extracellular] + Bicarbonate [extracellular] + Prostaglandin E1 [cytoplasm] + 2.03531 prot_Q3TED0 [cytoplasm] -> Reduced Glutathione [cytoplasm] + Bicarbonate [cytoplasm] + Prostaglandin E1 [extracellular]. Resistance-Nodulation-Cell Division (RND) TCDB:2.A.60.1.2 (reversible), encoded by Slco2a1.
- Reduced Glutathione [cytoplasm] + Bicarbonate [cytoplasm] + Leukotriene D4 [extracellular] + 2.03531 prot_Q3TED0 [cytoplasm] -> Reduced Glutathione [extracellular] + Bicarbonate [extracellular] + Leukotriene D4 [cytoplasm]. Resistance-Nodulation-Cell Division (RND) TCDB:2.A.60.1.2, encoded by Slco2a1.
- Prostaglandin-E3 [cytoplasm] + Reduced Glutathione [extracellular] + Bicarbonate [extracellular] + 2.03531 prot_Q3TED0 [cytoplasm] -> Prostaglandin-E3 [extracellular] + Reduced Glutathione [cytoplasm] + Bicarbonate [cytoplasm]. Resistance-Nodulation-Cell Division (RND) TCDB:2.A.60.1.2 (reversible), encoded by Slco2a1.
- Prostaglandin-E3 [extracellular] + (S)-Lactate [cytoplasm] -> Prostaglandin-E3 [cytoplasm] + (S)-Lactate [extracellular]. Transport of Prostaglandin E3, Lactate Antiport (reversible), no gene assigned.
- Prostaglandin-E3 [cytoplasm] + (S)-Lactate [extracellular] -> Prostaglandin-E3 [extracellular] + (S)-Lactate [cytoplasm]. Transport of Prostaglandin E3, Lactate Antiport, no gene assigned.
- Glutathionyl-Leuc4 [cytoplasm] + Prostaglandin-E3 [extracellular] + Bicarbonate [cytoplasm] + 0.0292857 prot_Q8BZU3 [cytoplasm] -> Glutathionyl-Leuc4 [extracellular] + Prostaglandin-E3 [cytoplasm] + Bicarbonate [extracellular]. Resistance-Nodulation-Cell Division (RND) TCDB:2.A.60.1.5, encoded by Slco2b1.
- Prostaglandin-E3 [cytoplasm] + 3.91085 prot_Q76M72 [cytoplasm] -> Prostaglandin-E3 [extracellular]. Organic anion transporter 5 Utilized transport (reversible), encoded by Slc22a27.
- 1-(S-Glutathionyl)-2,4-Dinitrobenzene [cytoplasm] + Prostaglandin-E3 [extracellular] + Bicarbonate [cytoplasm] + 0.0090418 prot_Q8BZU3 [cytoplasm] -> 1-(S-Glutathionyl)-2,4-Dinitrobenzene [extracellular] + Prostaglandin-E3 [cytoplasm] + Bicarbonate [extracellular]. Resistance-Nodulation-Cell Division (RND) TCDB:2.A.60.1.5, encoded by Slco2b1.
- Prostaglandin-E3 [cytoplasm] + 9.06038 prot_Q8VCA0 [cytoplasm] -> Prostaglandin-E3 [extracellular]. Organic anion transporter 5 Utilized transport (reversible), encoded by Slc22a19.
- S-Glutathionyl-Ethacrynic-Acid [cytoplasm] + Prostaglandin-E3 [extracellular] + Bicarbonate [cytoplasm] + 0.0292857 prot_Q8BZU3 [cytoplasm] -> S-Glutathionyl-Ethacrynic-Acid [extracellular] + Prostaglandin-E3 [cytoplasm] + Bicarbonate [extracellular]. Resistance-Nodulation-Cell Division (RND) TCDB:2.A.60.1.5, encoded by Slco2b1.
- Prostaglandin-E3 [cytoplasm] + 12.9008 prot_Q8VDE6 [cytoplasm] -> Prostaglandin-E3 [extracellular]. Organic anion transporter 5 Utilized transport (reversible), encoded by Slc22a26.
- Prostaglandin-E3 [extracellular] + Reduced Glutathione [cytoplasm] + Bicarbonate [cytoplasm] + 2.03531 prot_Q3TED0 [cytoplasm] -> Prostaglandin-E3 [cytoplasm] + Reduced Glutathione [extracellular] + Bicarbonate [extracellular]. Resistance-Nodulation-Cell Division (RND) TCDB:2.A.60.1.2, encoded by Slco2a1.
- Prostaglandin-E3 [cytoplasm] + 2.33831 prot_A0JNU1 [cytoplasm] -> Prostaglandin-E3 [extracellular]. Organic anion transporter 5 Utilized transport (reversible), encoded by Slc22a29.
- Prostaglandin-E3 [extracellular] + 3.91085 prot_Q76M72 [cytoplasm] -> Prostaglandin-E3 [cytoplasm]. Organic anion transporter 5 Utilized transport, encoded by Slc22a27.
- Prostaglandin-E3 [cytoplasm] + 3.07617 prot_Q810T7 [cytoplasm] -> Prostaglandin-E3 [extracellular]. Organic anion transporter 5 Utilized transport (reversible), encoded by Slc22a30.
- Prostaglandin-E3 [extracellular] + 9.06038 prot_Q8VCA0 [cytoplasm] -> Prostaglandin-E3 [cytoplasm]. Organic anion transporter 5 Utilized transport, encoded by Slc22a19.
- Prostaglandin-E3 [cytoplasm] + 1.66829 prot_Q8BWE8 [cytoplasm] -> Prostaglandin-E3 [extracellular]. Organic anion transporter 5 Utilized transport (reversible), encoded by Slc22a28.
- Prostaglandin-E3 [extracellular] + 12.9008 prot_Q8VDE6 [cytoplasm] -> Prostaglandin-E3 [cytoplasm]. Organic anion transporter 5 Utilized transport, encoded by Slc22a26.
- Prostaglandin-E3 [extracellular] + 2.33831 prot_A0JNU1 [cytoplasm] -> Prostaglandin-E3 [cytoplasm]. Organic anion transporter 5 Utilized transport, encoded by Slc22a29.
- Prostaglandin-E3 [extracellular] + 3.07617 prot_Q810T7 [cytoplasm] -> Prostaglandin-E3 [cytoplasm]. Organic anion transporter 5 Utilized transport, encoded by Slc22a30.
- Prostaglandin-E3 [extracellular] + 1.66829 prot_Q8BWE8 [cytoplasm] -> Prostaglandin-E3 [cytoplasm]. Organic anion transporter 5 Utilized transport, encoded by Slc22a28.
- Prostaglandin-F1Alpha [cytoplasm] + Reduced Glutathione [extracellular] + Bicarbonate [extracellular] + 2.03531 prot_Q3TED0 [cytoplasm] -> Prostaglandin-F1Alpha [extracellular] + Reduced Glutathione [cytoplasm] + Bicarbonate [cytoplasm]. Resistance-Nodulation-Cell Division (RND) TCDB:2.A.60.1.2 (reversible), encoded by Slco2a1.
- Glutathionyl-Leuc4 [cytoplasm] + Prostaglandin-F1Alpha [extracellular] + Bicarbonate [cytoplasm] + 0.0292857 prot_Q8BZU3 [cytoplasm] -> Glutathionyl-Leuc4 [extracellular] + Prostaglandin-F1Alpha [cytoplasm] + Bicarbonate [extracellular]. Resistance-Nodulation-Cell Division (RND) TCDB:2.A.60.1.5, encoded by Slco2b1.
- Prostaglandin-F1Alpha [cytoplasm] + 1.85737 prot_Q76M72 [cytoplasm] -> Prostaglandin-F1Alpha [extracellular]. Organic anion transporter 5 Utilized transport (reversible), encoded by Slc22a27.
- 1-(S-Glutathionyl)-2,4-Dinitrobenzene [cytoplasm] + Prostaglandin-F1Alpha [extracellular] + Bicarbonate [cytoplasm] + 0.0090418 prot_Q8BZU3 [cytoplasm] -> 1-(S-Glutathionyl)-2,4-Dinitrobenzene [extracellular] + Prostaglandin-F1Alpha [cytoplasm] + Bicarbonate [extracellular]. Resistance-Nodulation-Cell Division (RND) TCDB:2.A.60.1.5, encoded by Slco2b1.
- Prostaglandin-F1Alpha [cytoplasm] + 1.82202 prot_Q8VCA0 [cytoplasm] -> Prostaglandin-F1Alpha [extracellular]. Organic anion transporter 5 Utilized transport (reversible), encoded by Slc22a19.
- S-Glutathionyl-Ethacrynic-Acid [cytoplasm] + Prostaglandin-F1Alpha [extracellular] + Bicarbonate [cytoplasm] + 0.0292857 prot_Q8BZU3 [cytoplasm] -> S-Glutathionyl-Ethacrynic-Acid [extracellular] + Prostaglandin-F1Alpha [cytoplasm] + Bicarbonate [extracellular]. Resistance-Nodulation-Cell Division (RND) TCDB:2.A.60.1.5, encoded by Slco2b1.
- Prostaglandin-F1Alpha [cytoplasm] + 1.8277 prot_Q8VDE6 [cytoplasm] -> Prostaglandin-F1Alpha [extracellular]. Organic anion transporter 5 Utilized transport (reversible), encoded by Slc22a26.
- Prostaglandin-F1Alpha [extracellular] + Reduced Glutathione [cytoplasm] + Bicarbonate [cytoplasm] + 2.03531 prot_Q3TED0 [cytoplasm] -> Prostaglandin-F1Alpha [cytoplasm] + Reduced Glutathione [extracellular] + Bicarbonate [extracellular]. Resistance-Nodulation-Cell Division (RND) TCDB:2.A.60.1.2, encoded by Slco2a1.
- Prostaglandin-F1Alpha [cytoplasm] + 1.52975 prot_A0JNU1 [cytoplasm] -> Prostaglandin-F1Alpha [extracellular]. Organic anion transporter 5 Utilized transport (reversible), encoded by Slc22a29.
- Prostaglandin-F1Alpha [extracellular] + 1.85737 prot_Q76M72 [cytoplasm] -> Prostaglandin-F1Alpha [cytoplasm]. Organic anion transporter 5 Utilized transport, encoded by Slc22a27.
- Prostaglandin-F1Alpha [cytoplasm] + 1.63348 prot_Q810T7 [cytoplasm] -> Prostaglandin-F1Alpha [extracellular]. Organic anion transporter 5 Utilized transport (reversible), encoded by Slc22a30.
- Prostaglandin-F1Alpha [extracellular] + 1.82202 prot_Q8VCA0 [cytoplasm] -> Prostaglandin-F1Alpha [cytoplasm]. Organic anion transporter 5 Utilized transport, encoded by Slc22a19.
- Prostaglandin-F1Alpha [cytoplasm] + 1.85833 prot_Q8BWE8 [cytoplasm] -> Prostaglandin-F1Alpha [extracellular]. Organic anion transporter 5 Utilized transport (reversible), encoded by Slc22a28.
- Prostaglandin-F1Alpha [extracellular] + 1.8277 prot_Q8VDE6 [cytoplasm] -> Prostaglandin-F1Alpha [cytoplasm]. Organic anion transporter 5 Utilized transport, encoded by Slc22a26.
- Prostaglandin-F1Alpha [extracellular] + 1.52975 prot_A0JNU1 [cytoplasm] -> Prostaglandin-F1Alpha [cytoplasm]. Organic anion transporter 5 Utilized transport, encoded by Slc22a29.
- Prostaglandin-F1Alpha [extracellular] + 1.63348 prot_Q810T7 [cytoplasm] -> Prostaglandin-F1Alpha [cytoplasm]. Organic anion transporter 5 Utilized transport, encoded by Slc22a30.
- Prostaglandin-F1Alpha [extracellular] + 1.85833 prot_Q8BWE8 [cytoplasm] -> Prostaglandin-F1Alpha [cytoplasm]. Organic anion transporter 5 Utilized transport, encoded by Slc22a28.
- Reduced Glutathione [extracellular] + Bicarbonate [extracellular] + Prostaglandin F2Alpha [cytoplasm] + 2.03531 prot_Q3TED0 [cytoplasm] -> Reduced Glutathione [cytoplasm] + Bicarbonate [cytoplasm] + Prostaglandin F2Alpha [extracellular]. Resistance-Nodulation-Cell Division (RND) TCDB:2.A.60.1.2 (reversible), encoded by Slco2a1.
- Reduced Glutathione [cytoplasm] + Bicarbonate [cytoplasm] + 2.03531 prot_Q3TED0 [cytoplasm] + W-Hydroxyl Arachidonic Acid [extracellular] -> Reduced Glutathione [extracellular] + Bicarbonate [extracellular] + W-Hydroxyl Arachidonic Acid [cytoplasm]. Resistance-Nodulation-Cell Division (RND) TCDB:2.A.60.1.2, encoded by Slco2a1.
- Prostaglandin-F2Beta [cytoplasm] + Reduced Glutathione [extracellular] + Bicarbonate [extracellular] + 2.03531 prot_Q3TED0 [cytoplasm] -> Prostaglandin-F2Beta [extracellular] + Reduced Glutathione [cytoplasm] + Bicarbonate [cytoplasm]. Resistance-Nodulation-Cell Division (RND) TCDB:2.A.60.1.2 (reversible), encoded by Slco2a1.
- Glutathionyl-Leuc4 [cytoplasm] + Prostaglandin-F2Beta [extracellular] + Bicarbonate [cytoplasm] + 0.0292857 prot_Q8BZU3 [cytoplasm] -> Glutathionyl-Leuc4 [extracellular] + Prostaglandin-F2Beta [cytoplasm] + Bicarbonate [extracellular]. Resistance-Nodulation-Cell Division (RND) TCDB:2.A.60.1.5, encoded by Slco2b1.
- Prostaglandin-F2Beta [cytoplasm] + 1.85737 prot_Q76M72 [cytoplasm] -> Prostaglandin-F2Beta [extracellular]. Organic anion transporter 5 Utilized transport (reversible), encoded by Slc22a27.
- 1-(S-Glutathionyl)-2,4-Dinitrobenzene [cytoplasm] + Prostaglandin-F2Beta [extracellular] + Bicarbonate [cytoplasm] + 0.0090418 prot_Q8BZU3 [cytoplasm] -> 1-(S-Glutathionyl)-2,4-Dinitrobenzene [extracellular] + Prostaglandin-F2Beta [cytoplasm] + Bicarbonate [extracellular]. Resistance-Nodulation-Cell Division (RND) TCDB:2.A.60.1.5, encoded by Slco2b1.
- Prostaglandin-F2Beta [cytoplasm] + 1.82202 prot_Q8VCA0 [cytoplasm] -> Prostaglandin-F2Beta [extracellular]. Organic anion transporter 5 Utilized transport (reversible), encoded by Slc22a19.
- S-Glutathionyl-Ethacrynic-Acid [cytoplasm] + Prostaglandin-F2Beta [extracellular] + Bicarbonate [cytoplasm] + 0.0292857 prot_Q8BZU3 [cytoplasm] -> S-Glutathionyl-Ethacrynic-Acid [extracellular] + Prostaglandin-F2Beta [cytoplasm] + Bicarbonate [extracellular]. Resistance-Nodulation-Cell Division (RND) TCDB:2.A.60.1.5, encoded by Slco2b1.
- Prostaglandin-F2Beta [cytoplasm] + 1.8277 prot_Q8VDE6 [cytoplasm] -> Prostaglandin-F2Beta [extracellular]. Organic anion transporter 5 Utilized transport (reversible), encoded by Slc22a26.
- Prostaglandin-F2Beta [extracellular] + Reduced Glutathione [cytoplasm] + Bicarbonate [cytoplasm] + 2.03531 prot_Q3TED0 [cytoplasm] -> Prostaglandin-F2Beta [cytoplasm] + Reduced Glutathione [extracellular] + Bicarbonate [extracellular]. Resistance-Nodulation-Cell Division (RND) TCDB:2.A.60.1.2, encoded by Slco2a1.
- Prostaglandin-F2Beta [cytoplasm] + 1.52975 prot_A0JNU1 [cytoplasm] -> Prostaglandin-F2Beta [extracellular]. Organic anion transporter 5 Utilized transport (reversible), encoded by Slc22a29.
- Prostaglandin-F2Beta [extracellular] + 1.85737 prot_Q76M72 [cytoplasm] -> Prostaglandin-F2Beta [cytoplasm]. Organic anion transporter 5 Utilized transport, encoded by Slc22a27.
- Prostaglandin-F2Beta [cytoplasm] + 1.63348 prot_Q810T7 [cytoplasm] -> Prostaglandin-F2Beta [extracellular]. Organic anion transporter 5 Utilized transport (reversible), encoded by Slc22a30.
- Prostaglandin-F2Beta [extracellular] + 1.82202 prot_Q8VCA0 [cytoplasm] -> Prostaglandin-F2Beta [cytoplasm]. Organic anion transporter 5 Utilized transport, encoded by Slc22a19.
- Prostaglandin-F2Beta [cytoplasm] + 1.85833 prot_Q8BWE8 [cytoplasm] -> Prostaglandin-F2Beta [extracellular]. Organic anion transporter 5 Utilized transport (reversible), encoded by Slc22a28.
- Prostaglandin-F2Beta [extracellular] + 1.8277 prot_Q8VDE6 [cytoplasm] -> Prostaglandin-F2Beta [cytoplasm]. Organic anion transporter 5 Utilized transport, encoded by Slc22a26.
- Prostaglandin-F2Beta [extracellular] + 1.52975 prot_A0JNU1 [cytoplasm] -> Prostaglandin-F2Beta [cytoplasm]. Organic anion transporter 5 Utilized transport, encoded by Slc22a29.
- Prostaglandin-F2Beta [extracellular] + 1.63348 prot_Q810T7 [cytoplasm] -> Prostaglandin-F2Beta [cytoplasm]. Organic anion transporter 5 Utilized transport, encoded by Slc22a30.
- Prostaglandin-F2Beta [extracellular] + 1.85833 prot_Q8BWE8 [cytoplasm] -> Prostaglandin-F2Beta [cytoplasm]. Organic anion transporter 5 Utilized transport, encoded by Slc22a28.
- Prostaglandin-G2 [cytoplasm] + Reduced Glutathione [extracellular] + Bicarbonate [extracellular] + 2.03531 prot_Q3TED0 [cytoplasm] -> Prostaglandin-G2 [extracellular] + Reduced Glutathione [cytoplasm] + Bicarbonate [cytoplasm]. Resistance-Nodulation-Cell Division (RND) TCDB:2.A.60.1.2 (reversible), encoded by Slco2a1.
- Glutathionyl-Leuc4 [cytoplasm] + Prostaglandin-G2 [extracellular] + Bicarbonate [cytoplasm] + 0.00919093 prot_Q8BZU3 [cytoplasm] -> Glutathionyl-Leuc4 [extracellular] + Prostaglandin-G2 [cytoplasm] + Bicarbonate [extracellular]. Resistance-Nodulation-Cell Division (RND) TCDB:2.A.60.1.5, encoded by Slco2b1.
- Prostaglandin-G2 [cytoplasm] + 0.872927 prot_Q76M72 [cytoplasm] -> Prostaglandin-G2 [extracellular]. Organic anion transporter 5 Utilized transport (reversible), encoded by Slc22a27.
- 1-(S-Glutathionyl)-2,4-Dinitrobenzene [cytoplasm] + Prostaglandin-G2 [extracellular] + Bicarbonate [cytoplasm] + 0.0090418 prot_Q8BZU3 [cytoplasm] -> 1-(S-Glutathionyl)-2,4-Dinitrobenzene [extracellular] + Prostaglandin-G2 [cytoplasm] + Bicarbonate [extracellular]. Resistance-Nodulation-Cell Division (RND) TCDB:2.A.60.1.5, encoded by Slco2b1.
- Prostaglandin-G2 [cytoplasm] + 1.98937 prot_Q8VCA0 [cytoplasm] -> Prostaglandin-G2 [extracellular]. Organic anion transporter 5 Utilized transport (reversible), encoded by Slc22a19.
- S-Glutathionyl-Ethacrynic-Acid [cytoplasm] + Prostaglandin-G2 [extracellular] + Bicarbonate [cytoplasm] + 0.00919093 prot_Q8BZU3 [cytoplasm] -> S-Glutathionyl-Ethacrynic-Acid [extracellular] + Prostaglandin-G2 [cytoplasm] + Bicarbonate [extracellular]. Resistance-Nodulation-Cell Division (RND) TCDB:2.A.60.1.5, encoded by Slco2b1.
- Prostaglandin-G2 [cytoplasm] + 6.30603 prot_Q8VDE6 [cytoplasm] -> Prostaglandin-G2 [extracellular]. Organic anion transporter 5 Utilized transport (reversible), encoded by Slc22a26.
- Prostaglandin-G2 [extracellular] + Reduced Glutathione [cytoplasm] + Bicarbonate [cytoplasm] + 2.03531 prot_Q3TED0 [cytoplasm] -> Prostaglandin-G2 [cytoplasm] + Reduced Glutathione [extracellular] + Bicarbonate [extracellular]. Resistance-Nodulation-Cell Division (RND) TCDB:2.A.60.1.2, encoded by Slco2a1.
- Prostaglandin-G2 [cytoplasm] + 0.359308 prot_A0JNU1 [cytoplasm] -> Prostaglandin-G2 [extracellular]. Organic anion transporter 5 Utilized transport (reversible), encoded by Slc22a29.
- Prostaglandin-G2 [extracellular] + 0.872927 prot_Q76M72 [cytoplasm] -> Prostaglandin-G2 [cytoplasm]. Organic anion transporter 5 Utilized transport, encoded by Slc22a27.
- Prostaglandin-G2 [cytoplasm] + 0.702553 prot_Q810T7 [cytoplasm] -> Prostaglandin-G2 [extracellular]. Organic anion transporter 5 Utilized transport (reversible), encoded by Slc22a30.
- Prostaglandin-G2 [extracellular] + 1.98937 prot_Q8VCA0 [cytoplasm] -> Prostaglandin-G2 [cytoplasm]. Organic anion transporter 5 Utilized transport, encoded by Slc22a19.
- Prostaglandin-G2 [cytoplasm] + 0.306334 prot_Q8BWE8 [cytoplasm] -> Prostaglandin-G2 [extracellular]. Organic anion transporter 5 Utilized transport (reversible), encoded by Slc22a28.
- Prostaglandin-G2 [extracellular] + 6.30603 prot_Q8VDE6 [cytoplasm] -> Prostaglandin-G2 [cytoplasm]. Organic anion transporter 5 Utilized transport, encoded by Slc22a26.
- Prostaglandin-G2 [extracellular] + 0.359308 prot_A0JNU1 [cytoplasm] -> Prostaglandin-G2 [cytoplasm]. Organic anion transporter 5 Utilized transport, encoded by Slc22a29.
- Prostaglandin-G2 [extracellular] + 0.702553 prot_Q810T7 [cytoplasm] -> Prostaglandin-G2 [cytoplasm]. Organic anion transporter 5 Utilized transport, encoded by Slc22a30.
- Prostaglandin-G2 [extracellular] + 0.306334 prot_Q8BWE8 [cytoplasm] -> Prostaglandin-G2 [cytoplasm]. Organic anion transporter 5 Utilized transport, encoded by Slc22a28.
- Reduced Glutathione [extracellular] + Bicarbonate [extracellular] + Prostaglandin H2 [cytoplasm] + 2.03531 prot_Q3TED0 [cytoplasm] -> Reduced Glutathione [cytoplasm] + Bicarbonate [cytoplasm] + Prostaglandin H2 [extracellular]. Resistance-Nodulation-Cell Division (RND) TCDB:2.A.60.1.2 (reversible), encoded by Slco2a1.
- Reduced Glutathione [cytoplasm] + Bicarbonate [cytoplasm] + Leukotriene A4 [extracellular] + 2.03531 prot_Q3TED0 [cytoplasm] -> Reduced Glutathione [extracellular] + Bicarbonate [extracellular] + Leukotriene A4 [cytoplasm]. Resistance-Nodulation-Cell Division (RND) TCDB:2.A.60.1.2, encoded by Slco2a1.
- Reduced Glutathione [extracellular] + Bicarbonate [extracellular] + Prostaglandin I2 [cytoplasm] + 2.03531 prot_Q3TED0 [cytoplasm] -> Reduced Glutathione [cytoplasm] + Bicarbonate [cytoplasm] + Prostaglandin I2 [extracellular]. Resistance-Nodulation-Cell Division (RND) TCDB:2.A.60.1.2 (reversible), encoded by Slco2a1.
- Reduced Glutathione [cytoplasm] + Bicarbonate [cytoplasm] + Leukotriene B4 [extracellular] + 2.03531 prot_Q3TED0 [cytoplasm] -> Reduced Glutathione [extracellular] + Bicarbonate [extracellular] + Leukotriene B4 [cytoplasm]. Resistance-Nodulation-Cell Division (RND) TCDB:2.A.60.1.2, encoded by Slco2a1.
- Leukotriene B4 [cytoplasm] + 0.923807 prot_Q76M72 [cytoplasm] -> Leukotriene B4 [extracellular]. Leukotriene B4 transmembrane (homo sapiens) transport (reversible), encoded by Slc22a27.
- Leukotriene B4 [extracellular] + 0.923807 prot_Q76M72 [cytoplasm] -> Leukotriene B4 [cytoplasm]. Leukotriene B4 transmembrane (homo sapiens) transport, encoded by Slc22a27.
- Leukotriene B4 [cytoplasm] + 2.15765 prot_Q8VCA0 [cytoplasm] -> Leukotriene B4 [extracellular]. Leukotriene B4 transmembrane (homo sapiens) transport (reversible), encoded by Slc22a19.
- Leukotriene B4 [extracellular] + 2.15765 prot_Q8VCA0 [cytoplasm] -> Leukotriene B4 [cytoplasm]. Leukotriene B4 transmembrane (homo sapiens) transport, encoded by Slc22a19.
- Leukotriene B4 [cytoplasm] + 6.52111 prot_Q8VDE6 [cytoplasm] -> Leukotriene B4 [extracellular]. Leukotriene B4 transmembrane (homo sapiens) transport (reversible), encoded by Slc22a26.
- Leukotriene B4 [extracellular] + 6.52111 prot_Q8VDE6 [cytoplasm] -> Leukotriene B4 [cytoplasm]. Leukotriene B4 transmembrane (homo sapiens) transport, encoded by Slc22a26.
- Leukotriene B4 [cytoplasm] + 0.378487 prot_A0JNU1 [cytoplasm] -> Leukotriene B4 [extracellular]. Leukotriene B4 transmembrane (homo sapiens) transport (reversible), encoded by Slc22a29.
- Leukotriene B4 [extracellular] + 0.378487 prot_A0JNU1 [cytoplasm] -> Leukotriene B4 [cytoplasm]. Leukotriene B4 transmembrane (homo sapiens) transport, encoded by Slc22a29.
- Leukotriene B4 [cytoplasm] + 0.7435 prot_Q810T7 [cytoplasm] -> Leukotriene B4 [extracellular]. Leukotriene B4 transmembrane (homo sapiens) transport (reversible), encoded by Slc22a30.
- Leukotriene B4 [extracellular] + 0.7435 prot_Q810T7 [cytoplasm] -> Leukotriene B4 [cytoplasm]. Leukotriene B4 transmembrane (homo sapiens) transport, encoded by Slc22a30.
- Leukotriene B4 [cytoplasm] + 0.322685 prot_Q8BWE8 [cytoplasm] -> Leukotriene B4 [extracellular]. Leukotriene B4 transmembrane (homo sapiens) transport (reversible), encoded by Slc22a28.
- Leukotriene B4 [extracellular] + 0.322685 prot_Q8BWE8 [cytoplasm] -> Leukotriene B4 [cytoplasm]. Leukotriene B4 transmembrane (homo sapiens) transport, encoded by Slc22a28.
- Glutathionyl-Leuc4 [cytoplasm] + Bicarbonate [cytoplasm] + Leukotriene B4 [extracellular] + 0.00918774 prot_Q8BZU3 [cytoplasm] -> Glutathionyl-Leuc4 [extracellular] + Bicarbonate [extracellular] + Leukotriene B4 [cytoplasm]. Resistance-Nodulation-Cell Division (RND) TCDB:2.A.60.1.5, encoded by Slco2b1.
- 1-(S-Glutathionyl)-2,4-Dinitrobenzene [cytoplasm] + Bicarbonate [cytoplasm] + Leukotriene B4 [extracellular] + 0.0090418 prot_Q8BZU3 [cytoplasm] -> 1-(S-Glutathionyl)-2,4-Dinitrobenzene [extracellular] + Bicarbonate [extracellular] + Leukotriene B4 [cytoplasm]. Resistance-Nodulation-Cell Division (RND) TCDB:2.A.60.1.5, encoded by Slco2b1.
- S-Glutathionyl-Ethacrynic-Acid [cytoplasm] + Bicarbonate [cytoplasm] + Leukotriene B4 [extracellular] + 0.00918774 prot_Q8BZU3 [cytoplasm] -> S-Glutathionyl-Ethacrynic-Acid [extracellular] + Bicarbonate [extracellular] + Leukotriene B4 [cytoplasm]. Resistance-Nodulation-Cell Division (RND) TCDB:2.A.60.1.5, encoded by Slco2b1.
- Reduced Glutathione [cytoplasm] + Bicarbonate [cytoplasm] + Leukotriene F4 [extracellular] + 2.03531 prot_Q3TED0 [cytoplasm] -> Reduced Glutathione [extracellular] + Bicarbonate [extracellular] + Leukotriene F4 [cytoplasm]. Resistance-Nodulation-Cell Division (RND) TCDB:2.A.60.1.2, encoded by Slco2a1.
- Leukotriene F4 [cytoplasm] + 1.41831 prot_Q76M72 [cytoplasm] -> Leukotriene F4 [extracellular]. Leukotriene F4 transport (reversible), encoded by Slc22a27.
- Leukotriene F4 [extracellular] + 1.41831 prot_Q76M72 [cytoplasm] -> Leukotriene F4 [cytoplasm]. Leukotriene F4 transport, encoded by Slc22a27.
- Leukotriene F4 [cytoplasm] + 3.50965 prot_Q8VCA0 [cytoplasm] -> Leukotriene F4 [extracellular]. Leukotriene F4 transport (reversible), encoded by Slc22a19.
- Leukotriene F4 [extracellular] + 3.50965 prot_Q8VCA0 [cytoplasm] -> Leukotriene F4 [cytoplasm]. Leukotriene F4 transport, encoded by Slc22a19.
- Leukotriene F4 [cytoplasm] + 7.08001 prot_Q8VDE6 [cytoplasm] -> Leukotriene F4 [extracellular]. Leukotriene F4 transport (reversible), encoded by Slc22a26.
- Leukotriene F4 [extracellular] + 7.08001 prot_Q8VDE6 [cytoplasm] -> Leukotriene F4 [cytoplasm]. Leukotriene F4 transport, encoded by Slc22a26.
- Leukotriene F4 [cytoplasm] + 0.59655 prot_A0JNU1 [cytoplasm] -> Leukotriene F4 [extracellular]. Leukotriene F4 transport (reversible), encoded by Slc22a29.
- Leukotriene F4 [extracellular] + 0.59655 prot_A0JNU1 [cytoplasm] -> Leukotriene F4 [cytoplasm]. Leukotriene F4 transport, encoded by Slc22a29.
- Leukotriene F4 [cytoplasm] + 1.14149 prot_Q810T7 [cytoplasm] -> Leukotriene F4 [extracellular]. Leukotriene F4 transport (reversible), encoded by Slc22a30.
- Leukotriene F4 [extracellular] + 1.14149 prot_Q810T7 [cytoplasm] -> Leukotriene F4 [cytoplasm]. Leukotriene F4 transport, encoded by Slc22a30.
- Leukotriene F4 [cytoplasm] + 0.5086 prot_Q8BWE8 [cytoplasm] -> Leukotriene F4 [extracellular]. Leukotriene F4 transport (reversible), encoded by Slc22a28.
- Leukotriene F4 [extracellular] + 0.5086 prot_Q8BWE8 [cytoplasm] -> Leukotriene F4 [cytoplasm]. Leukotriene F4 transport, encoded by Slc22a28.
- Glutathionyl-Leuc4 [cytoplasm] + Bicarbonate [cytoplasm] + Leukotriene F4 [extracellular] + 0.0151218 prot_Q8BZU3 [cytoplasm] -> Glutathionyl-Leuc4 [extracellular] + Bicarbonate [extracellular] + Leukotriene F4 [cytoplasm]. Resistance-Nodulation-Cell Division (RND) TCDB:2.A.60.1.5, encoded by Slco2b1.
- 1-(S-Glutathionyl)-2,4-Dinitrobenzene [cytoplasm] + Bicarbonate [cytoplasm] + Leukotriene F4 [extracellular] + 0.0090418 prot_Q8BZU3 [cytoplasm] -> 1-(S-Glutathionyl)-2,4-Dinitrobenzene [extracellular] + Bicarbonate [extracellular] + Leukotriene F4 [cytoplasm]. Resistance-Nodulation-Cell Division (RND) TCDB:2.A.60.1.5, encoded by Slco2b1.
- S-Glutathionyl-Ethacrynic-Acid [cytoplasm] + Bicarbonate [cytoplasm] + Leukotriene F4 [extracellular] + 0.0151218 prot_Q8BZU3 [cytoplasm] -> S-Glutathionyl-Ethacrynic-Acid [extracellular] + Bicarbonate [extracellular] + Leukotriene F4 [cytoplasm]. Resistance-Nodulation-Cell Division (RND) TCDB:2.A.60.1.5, encoded by Slco2b1.
- Prostaglandin-A2 [extracellular] + Reduced Glutathione [cytoplasm] + Bicarbonate [cytoplasm] + 2.03531 prot_Q3TED0 [cytoplasm] -> Prostaglandin-A2 [cytoplasm] + Reduced Glutathione [extracellular] + Bicarbonate [extracellular]. Resistance-Nodulation-Cell Division (RND) TCDB:2.A.60.1.2, encoded by Slco2a1.
- Prostaglandin-A2 [cytoplasm] + 1.82202 prot_Q8VCA0 [cytoplasm] -> Prostaglandin-A2 [extracellular]. Organic anion transporter 5 Utilized transport (reversible), encoded by Slc22a19.
- Prostaglandin-A2 [extracellular] + 1.85737 prot_Q76M72 [cytoplasm] -> Prostaglandin-A2 [cytoplasm]. Organic anion transporter 5 Utilized transport, encoded by Slc22a27.
- Prostaglandin-A2 [cytoplasm] + 1.8277 prot_Q8VDE6 [cytoplasm] -> Prostaglandin-A2 [extracellular]. Organic anion transporter 5 Utilized transport (reversible), encoded by Slc22a26.
- Prostaglandin-A2 [extracellular] + 1.82202 prot_Q8VCA0 [cytoplasm] -> Prostaglandin-A2 [cytoplasm]. Organic anion transporter 5 Utilized transport, encoded by Slc22a19.
- Prostaglandin-A2 [cytoplasm] + 1.52975 prot_A0JNU1 [cytoplasm] -> Prostaglandin-A2 [extracellular]. Organic anion transporter 5 Utilized transport (reversible), encoded by Slc22a29.
- Prostaglandin-A2 [extracellular] + 1.8277 prot_Q8VDE6 [cytoplasm] -> Prostaglandin-A2 [cytoplasm]. Organic anion transporter 5 Utilized transport, encoded by Slc22a26.
- Prostaglandin-A2 [cytoplasm] + 1.63348 prot_Q810T7 [cytoplasm] -> Prostaglandin-A2 [extracellular]. Organic anion transporter 5 Utilized transport (reversible), encoded by Slc22a30.
- Prostaglandin-A2 [extracellular] + 1.52975 prot_A0JNU1 [cytoplasm] -> Prostaglandin-A2 [cytoplasm]. Organic anion transporter 5 Utilized transport, encoded by Slc22a29.
- Prostaglandin-A2 [cytoplasm] + 1.85833 prot_Q8BWE8 [cytoplasm] -> Prostaglandin-A2 [extracellular]. Organic anion transporter 5 Utilized transport (reversible), encoded by Slc22a28.
- Prostaglandin-A2 [extracellular] + 1.63348 prot_Q810T7 [cytoplasm] -> Prostaglandin-A2 [cytoplasm]. Organic anion transporter 5 Utilized transport, encoded by Slc22a30.
- Prostaglandin-A2 [extracellular] + 1.85833 prot_Q8BWE8 [cytoplasm] -> Prostaglandin-A2 [cytoplasm]. Organic anion transporter 5 Utilized transport, encoded by Slc22a28.
- Reduced Glutathione [cytoplasm] + Bicarbonate [cytoplasm] + Prostaglandin D2 [extracellular] + 2.03531 prot_Q3TED0 [cytoplasm] -> Reduced Glutathione [extracellular] + Bicarbonate [extracellular] + Prostaglandin D2 [cytoplasm]. Resistance-Nodulation-Cell Division (RND) TCDB:2.A.60.1.2, encoded by Slco2a1.
- Prostaglandin D2 [cytoplasm] + 3.56082 prot_Q76M72 [cytoplasm] -> Prostaglandin D2 [extracellular]. Organic anion transporter 5 Utilized transport (reversible), encoded by Slc22a27.
- Glutathionyl-Leuc4 [cytoplasm] + Bicarbonate [cytoplasm] + Prostaglandin D2 [extracellular] + 0.0292857 prot_Q8BZU3 [cytoplasm] -> Glutathionyl-Leuc4 [extracellular] + Bicarbonate [extracellular] + Prostaglandin D2 [cytoplasm]. Resistance-Nodulation-Cell Division (RND) TCDB:2.A.60.1.5, encoded by Slco2b1.
- Prostaglandin D2 [cytoplasm] + 23.397 prot_Q8VCA0 [cytoplasm] -> Prostaglandin D2 [extracellular]. Organic anion transporter 5 Utilized transport (reversible), encoded by Slc22a19.
- 1-(S-Glutathionyl)-2,4-Dinitrobenzene [cytoplasm] + Bicarbonate [cytoplasm] + Prostaglandin D2 [extracellular] + 0.0090418 prot_Q8BZU3 [cytoplasm] -> 1-(S-Glutathionyl)-2,4-Dinitrobenzene [extracellular] + Bicarbonate [extracellular] + Prostaglandin D2 [cytoplasm]. Resistance-Nodulation-Cell Division (RND) TCDB:2.A.60.1.5, encoded by Slco2b1.
- Prostaglandin D2 [cytoplasm] + 9.76927 prot_Q8VDE6 [cytoplasm] -> Prostaglandin D2 [extracellular]. Organic anion transporter 5 Utilized transport (reversible), encoded by Slc22a26.
- S-Glutathionyl-Ethacrynic-Acid [cytoplasm] + Bicarbonate [cytoplasm] + Prostaglandin D2 [extracellular] + 0.0292857 prot_Q8BZU3 [cytoplasm] -> S-Glutathionyl-Ethacrynic-Acid [extracellular] + Bicarbonate [extracellular] + Prostaglandin D2 [cytoplasm]. Resistance-Nodulation-Cell Division (RND) TCDB:2.A.60.1.5, encoded by Slco2b1.